Glycerolipid metabolism - Lactobacillus acidophilus FSI4
KEGG pathway laf00561
Organism: Lactobacillus acidophilus FSI4 (Prokaryotes > Bacteria > Bacilli > Lactobacillus)
The steps and any description are KEGG's general ones. This genome's genes are matched to them by orthology.
Class: Metabolism > Lipid metabolism

Reactions:
- 1-Acyl-sn-glycerol 3-phosphate => Phosphatidate. Phosphatidate + CoA <=> 1-Acyl-sn-glycerol 3-phosphate + Acyl-CoA (R02241, EC 2.3.1.51). Catalysed by 1-acyl-sn-glycerol-3-phosphate acyltransferase: SD55_1266.
- Glycerol => sn-Glycerol 3-phosphate. ATP + Glycerol <=> ADP + sn-Glycerol 3-phosphate (R00847, EC 2.7.1.30). Catalysed by glycerol kinase: glpK1 (SD55_1467), glpK2 (SD55_1870).
- 1,2-Diacyl-sn-glycerol => Phosphatidate. ATP + 1,2-Diacyl-sn-glycerol <=> ADP + Phosphatidate (R02240, EC 2.7.1.107). Catalysed by diacylglycerol kinase (ATP): SD55_0559.
- Diglucosyldiacylglycerol => Glycerophosphoglycoglycerolipid. Phosphatidylglycerol + Diglucosyldiacylglycerol <=> 1,2-Diacyl-sn-glycerol + Glycerophosphoglycoglycerolipid (R05081, EC 2.7.8.20). Catalysed by lipoteichoic acid synthase: ltaS (SD55_0473), ltaP (SD55_0768).
- Digalactosyl-diacylglycerol => 1,2-Diacyl-3-beta-D-galactosyl-sn-glycerol. Digalactosyl-diacylglycerol + H2O <=> 1,2-Diacyl-3-beta-D-galactosyl-sn-glycerol + D-Galactose (R04470, EC 3.2.1.22). Catalysed by alpha-galactosidase: melA (SD55_1420).
- 1,2-Diacyl-sn-glycerol => 1,2-Diacyl-3-alpha-D-glucosyl-sn-glycerol. UDP-glucose + 1,2-Diacyl-sn-glycerol <=> UDP + 1,2-Diacyl-3-alpha-D-glucosyl-sn-glycerol (R10850, EC 2.4.1.337). Catalysed by 1,2-diacylglycerol 3-alpha-glucosyltransferase: lafA (SD55_0470).
- alpha-Kojibiosyldiacylglycerol => Glycerophosphoglycoglycerolipid. Phosphatidylglycerol + alpha-Kojibiosyldiacylglycerol <=> 1,2-Diacyl-sn-glycerol + Glycerophosphoglycoglycerolipid (R10849, EC 2.7.8.20). Catalysed by lipoteichoic acid synthase: ltaS, ltaP.
- Glycerone => Glycerone phosphate. Phosphoenolpyruvate + Glycerone <=> Pyruvate + Glycerone phosphate (R01012, EC 2.7.1.121). Catalysed by phosphoenolpyruvate---glycerone phosphotransferase subunit DhaK: SD55_1415; phosphoenolpyruvate---glycerone phosphotransferase subunit DhaL: SD55_1416; phosphoenolpyruvate---glycerone phosphotransferase subunit DhaM: SD55_1417.
- D-Glycerate => 2-Phospho-D-glycerate. D-Glycerate + ATP <=> 2-Phospho-D-glycerate + ADP (R08572, EC 2.7.1.165). Catalysed by glycerate 2-kinase: SD55_0742.
- Acyl-[acyl-carrier protein] => Acyl phosphate. Acyl-[acyl-carrier protein] + Orthophosphate <=> Acyl phosphate + Acyl-carrier protein (R12240, EC 2.3.1.274). Catalysed by phosphate acyltransferase: plsX (SD55_1299).
